Aminoacyl-tRNA biosynthesis in an organism or community that the file does not name
Subsystem of Model Exported from COBRA Toolbox (emilpaulitz/PCM), a genome-scale metabolic model of an organism or community that the file does not name. It holds 31 reactions and 15 genes.

1. L-tyrosine:tRNA(Tyr) ligase (AMP-forming), EC 6.1.1.1
   Adenosine 5-triphosphate + L-Tyrosine + tRNA(Tyr) + 0.3495 prot_Q9M876 -> Adenosine 5-monophosphate + Diphosphate, Pyrophosphate + L-Tyrosyl-tRNA(Tyr)  (chloroplast)
   Genes: At3g02660
   Note: Imported from aragem model, gpr from Uniprot

2. L-Cysteine:tRNA(Cys) ligase (AMP-forming) (reversible), EC 6.1.1.16
   Adenosine 5-monophosphate + Diphosphate, Pyrophosphate + L-Cysteinyl-tRNA(Cys) + 0.125027 prot_F4IPY2 -> Adenosine 5-triphosphate + Cysteine + tRNA(Cys)  (chloroplast)
   Genes: At2g31170

3. L-alanine:tRNA(Ala) ligase (AMP-forming), EC 6.1.1.7
   Adenosine 5-triphosphate + L-Alanine + tRNA(Ala) + 24.9606 prot_Q9FFC7 -> Adenosine 5-monophosphate + Diphosphate, Pyrophosphate + L-Alanyl-tRNA  (chloroplast)
   Genes: At5g22800
   Note: Imported from aragem model, gpr from Uniprot

4. L-glutamine:tRNA(Gln) ligase (AMP-forming) (reversible), EC 6.1.1.18
   Adenosine 5-monophosphate + Diphosphate, Pyrophosphate + Glutaminyl-tRNA + 0.446751 prot_standard -> Adenosine 5-triphosphate + Glutamine + tRNA(Gln)  (chloroplast)

5. L-arginine:tRNA(Arg) ligase (AMP-forming), EC 6.1.1.19
   Adenosine 5-triphosphate + L-Arginine + tRNA(Arg) + 1.12332 prot_O23247 -> Adenosine 5-monophosphate + Diphosphate, Pyrophosphate + L-Arginyl-tRNA(Arg)  (chloroplast)
   Genes: At4g26300
   Note: Imported from aragem model, gpr from Uniprot

6. L-histidine:tRNA(His) ligase (AMP-forming) (reversible), EC 6.1.1.21
   Adenosine 5-monophosphate + Diphosphate, Pyrophosphate + L-Histidyl-tRNA(His) + 0.446751 prot_standard -> Adenosine 5-triphosphate + L-Histidine + tRNA(His)  (chloroplast)

7. L-asparagine:tRNA(Asn) ligase (AMP-forming), EC 6.1.1.22
   Adenosine 5-triphosphate + L-Asparagine + tRNA(Asn) + 4.21283 prot_O48593 -> Adenosine 5-monophosphate + Diphosphate, Pyrophosphate + L-Asparaginyl-tRNA(Asn)  (chloroplast)
   Genes: At4g17300
   Note: Imported from aragem model, gpr from Uniprot

8. L-Isoleucine:tRNA(Ile) ligase (AMP-forming) (reversible), EC 6.1.1.5
   Adenosine 5-monophosphate + Diphosphate, Pyrophosphate + L-Isoleucyl-tRNA(Ile) + 0.328547 prot_Q8RXK8 -> Adenosine 5-triphosphate + L-Isoleucine + tRNA(Ile)  (chloroplast)
   Genes: At5g49030

9. L-Cysteine:tRNA(Cys) ligase (AMP-forming), EC 6.1.1.16
   Adenosine 5-triphosphate + Cysteine + tRNA(Cys) + 0.125027 prot_F4IPY2 -> Adenosine 5-monophosphate + Diphosphate, Pyrophosphate + L-Cysteinyl-tRNA(Cys)  (chloroplast)
   Genes: At2g31170

10. L-leucine:tRNA(Leu) ligase (AMP-forming) (reversible), EC 6.1.1.4
   Adenosine 5-monophosphate + Diphosphate, Pyrophosphate + L-Leucyl-tRNA + 0.446751 prot_standard -> Adenosine 5-triphosphate + L-Leucine + tRNA(Leu)  (chloroplast)

11. L-glutamate:tRNA(Gln) ligase (AMP-forming), EC 6.1.1.24
   Adenosine 5-triphosphate + Glutamate + tRNA(Gln) + 0.446751 prot_standard -> Adenosine 5-monophosphate + Diphosphate, Pyrophosphate + L-Glutamyl-tRNA(Gln)  (chloroplast)
   Note: Evidence and GPR from Uniprot or BRENDA

12. L-Methionine:tRNAMet ligase (AMP-forming) (reversible), EC 6.1.1.10
   Adenosine 5-monophosphate + Diphosphate, Pyrophosphate + L-Methionyl-tRNA + 3.16493 prot_Q9M2T9 -> Adenosine 5-triphosphate + L-Methionine + tRNA(Met)  (chloroplast)
   Genes: At3g55400

13. L-glutamine:tRNA(Gln) ligase (AMP-forming), EC 6.1.1.18
   Adenosine 5-triphosphate + Glutamine + tRNA(Gln) + 0.446751 prot_standard -> Adenosine 5-monophosphate + Diphosphate, Pyrophosphate + Glutaminyl-tRNA  (chloroplast)

14. L-phenylalanine:tRNA(Ala) ligase (AMP-forming) (reversible), EC 6.1.1.20
   Adenosine 5-monophosphate + Diphosphate, Pyrophosphate + L-Phenylalanyl-tRNA(Phe) + 0.446751 prot_standard -> Adenosine 5-triphosphate + tRNA(Phe) + Phenylalanine  (chloroplast)

15. glycine:tRNA(Gly) ligase (AMP-forming), EC 6.1.1.14
   Adenosine 5-triphosphate + Glycine + tRNA(Gly) + 2.09247 prot_Q8L785 -> Adenosine 5-monophosphate + Diphosphate, Pyrophosphate + Glycyl-tRNA(Gly)  (chloroplast)
   Genes: At3g48110
   Note: Imported from aragem model, gpr from Uniprot

16. L-threonine:tRNA(Thr) ligase (AMP-forming) (reversible), EC 6.1.1.3
   Adenosine 5-monophosphate + Diphosphate, Pyrophosphate + L-Threonyl-tRNA(Thr) + 0.446751 prot_standard -> Adenosine 5-triphosphate + L-Threonine + tRNA(Thr)  (chloroplast)

17. L-histidine:tRNA(His) ligase (AMP-forming), EC 6.1.1.21
   Adenosine 5-triphosphate + L-Histidine + tRNA(His) + 0.446751 prot_standard -> Adenosine 5-monophosphate + Diphosphate, Pyrophosphate + L-Histidyl-tRNA(His)  (chloroplast)

18. L-Tryptophan -tRNA(Trp) ligase (AMP-forming) (reversible), EC 6.1.1.2
   Adenosine 5-monophosphate + Diphosphate, Pyrophosphate + L-Tryptophanyl-tRNA(Trp) + 0.513605 prot_Q8RXE9 -> Adenosine 5-triphosphate + L-Tryptophan + tRNA(Trp)  (chloroplast)
   Genes: At2g25840

19. L-Isoleucine:tRNA(Ile) ligase (AMP-forming), EC 6.1.1.5
   Adenosine 5-triphosphate + L-Isoleucine + tRNA(Ile) + 1.89827 prot_Q8RXK8 -> Adenosine 5-monophosphate + Diphosphate, Pyrophosphate + L-Isoleucyl-tRNA(Ile)  (chloroplast)
   Genes: At5g49030

20. L-Valine:tRNAVal ligase (AMP-forming) (reversible), EC 6.1.1.9
   Adenosine 5-monophosphate + Diphosphate, Pyrophosphate + L-Valyl-tRNA(Val) + 0.602554 prot_F4KE63 -> Adenosine 5-triphosphate + L-Valine + tRNA(Val)  (chloroplast)
   Genes: At5g16715

21. L-leucine:tRNA(Leu) ligase (AMP-forming), EC 6.1.1.4
   Adenosine 5-triphosphate + L-Leucine + tRNA(Leu) + 0.446751 prot_standard -> Adenosine 5-monophosphate + Diphosphate, Pyrophosphate + L-Leucyl-tRNA  (chloroplast)

22. L-lysine:tRNALys ligase (AMP-forming), EC 6.1.1.6
   Adenosine 5-triphosphate + tRNA(Lys) + Lysine + 0.0849522 prot_Q9LJE2 -> Adenosine 5-monophosphate + Diphosphate, Pyrophosphate + L-Lysyl-tRNA  (chloroplast)
   Genes: At3g13490
   Note: Imported from aragem model, gpr from Uniprot

23. L-Methionine:tRNAMet ligase (AMP-forming), EC 6.1.1.10
   Adenosine 5-triphosphate + L-Methionine + tRNA(Met) + 0.769711 prot_Q9M2T9 -> Adenosine 5-monophosphate + Diphosphate, Pyrophosphate + L-Methionyl-tRNA  (chloroplast)
   Genes: At3g55400

24. L-phenylalanine:tRNA(Ala) ligase (AMP-forming), EC 6.1.1.20
   Adenosine 5-triphosphate + tRNA(Phe) + Phenylalanine + 0.446751 prot_standard -> Adenosine 5-monophosphate + Diphosphate, Pyrophosphate + L-Phenylalanyl-tRNA(Phe)  (chloroplast)

25. L-proline:tRNA(Pro) ligase (AMP-forming), EC 6.1.1.15
   Adenosine 5-triphosphate + L-Proline + tRNA(Pro) + 0.0803532 prot_Q9FYR6 -> Adenosine 5-monophosphate + Diphosphate, Pyrophosphate + L-Prolyl-tRNA(Pro)  (chloroplast)
   Genes: At5g52520
   Note: Imported from aragem model, gpr from Uniprot

26. L-serine:tRNA(Ser) ligase (AMP-forming), EC 6.1.1.11
   Adenosine 5-triphosphate + tRNA(Ser) + Serine + 2.30886 prot_Q8RWT8 -> Adenosine 5-monophosphate + Diphosphate, Pyrophosphate + L-Seryl-tRNA(Ser)  (chloroplast)
   Genes: At1g11870
   Note: Imported from aragem model, gpr from Uniprot

27. L-threonine:tRNA(Thr) ligase (AMP-forming), EC 6.1.1.3
   Adenosine 5-triphosphate + L-Threonine + tRNA(Thr) + 0.446751 prot_standard -> Adenosine 5-monophosphate + Diphosphate, Pyrophosphate + L-Threonyl-tRNA(Thr)  (chloroplast)

28. L-Tryptophan -tRNA(Trp) ligase (AMP-forming), EC 6.1.1.2
   Adenosine 5-triphosphate + L-Tryptophan + tRNA(Trp) + 0.513605 prot_Q8RXE9 -> Adenosine 5-monophosphate + Diphosphate, Pyrophosphate + L-Tryptophanyl-tRNA(Trp)  (chloroplast)
   Genes: At2g25840

29. L-Valine:tRNAVal ligase (AMP-forming), EC 6.1.1.9
   Adenosine 5-triphosphate + L-Valine + tRNA(Val) + 2.21081 prot_F4KE63 -> Adenosine 5-monophosphate + Diphosphate, Pyrophosphate + L-Valyl-tRNA(Val)  (chloroplast)
   Genes: At5g16715

30. Glu-tRNA(Gln):L-glutamine amido-ligase (ADP-forming), EC 6.3.5.7
   H2O, water + Adenosine 5-triphosphate + Glutamine + L-Glutamyl-tRNA(Gln) + 1.34607 prot_Q9LI77 -> Adenosine 5-diphosphate + Orthophosphate + Glutamate + H+, proton + Glutaminyl-tRNA  (chloroplast)
   Genes: At3g25660
   Note: Evidence and GPR from Uniprot or BRENDA

31. L-aspartate:tRNA(Asp) ligase (AMP-forming), EC 6.1.1.12, 6.1.1.23
   Adenosine 5-triphosphate + Aspartate + tRNA(Asp) + 1.14995 prot_F4JJT9 -> Adenosine 5-monophosphate + Diphosphate, Pyrophosphate + L-Aspartyl-tRNA(Asp)  (chloroplast)
   Genes: At4g33760
   Note: Imported from aragem model, gpr from Uniprot

Genes: At3g02660, At5g22800, At4g26300, At4g17300, At2g31170, At3g48110, At5g49030, At3g13490, At3g55400, At5g52520, At1g11870, At2g25840, At5g16715, At3g25660, At4g33760